One subsystem of AGORA2 Escherichia coli PA32, a genome-scale metabolic model of Escherichia coli PA32, version 2.01: 8 reactions and 14 genes.

reaction | equation | compartment | EC | gene rule | PMID
(5-Glutamyl)-peptide:amino-acid 5-glutamyltransferase | L-3-Cyanoalanine + L-glutamate + proton <=> gamma-Glutamyl-beta-cyanoalanine + Water | cytosol | 2.3.2.2 | ECPA32_RS04975 | -
(5-Glutamyl)-peptide:amino-acid 5-glutamyltransferase | L-3-Cyanoalanine + L-glutamate + 2 proton => gamma-Glutamyl-3-aminopropiononitrile + Carbon dioxide + Water | cytosol | 2.3.2.2 | ECPA32_RS04975 | -
Alanyl Aminopeptidase (Cys-Gly) | L-cysteinylglycine + Water => L-cysteine + Glycine | cytosol | 3.4.11.1, 3.4.11.2, 3.4.11.23, 3.4.13.-, 3.4.13.18 | ECPA32_RS23520 or ECPA32_RS00635 or ECPA32_RS09910 or ECPA32_RS19600 or ECPA32_RS12370 or (ECPA32_RS29065 or ECPA32_RS29070) or ECPA32_RS09265 or (ECPA32_RS29070 or ECPA32_RS29065 or ECPA32_RS00400) | -
Gamma-Glutamylcysteine Synthetase | ATP + L-cysteine + L-glutamate => ADP + gamma-L-Glutamyl-L-cysteine + proton + hydrogenphosphate | cytosol | 6.3.2.2 | ECPA32_RS08590 | -
Glutathione Synthetase | ATP + gamma-L-Glutamyl-L-cysteine + Glycine => ADP + Reduced glutathione + proton + hydrogenphosphate | cytosol | 6.3.2.3 | ECPA32_RS07260 | -
Glutathione Peroxidase | 2 Reduced glutathione + Hydrogen peroxide => Oxidized glutathione + 2 Water | cytosol | 1.11.1.9 | ECPA32_RS13835 | -
glutathione disulfide reductase | 2 Reduced glutathione + Nicotinamide adenine dinucleotide phosphate <=> Oxidized glutathione + proton + Nicotinamide adenine dinucleotide phosphate - reduced | cytosol | 1.8.1.7 | ECPA32_RS04590 | -
Gamma-glutamyltransferase | L-cysteinylglycine + L-glutamate => Reduced glutathione + Water | cytosol | 2.3.2.2 | ECPA32_RS04975 | -

Subsystem: Glutathione metabolism